Path2Models BMID000000141087: Histidine metabolism
Organism: Streptococcus salivarius (strain CCHSS3)
10 reactions and 22 genes.
The model assigns no subsystems; reactions are grouped by the KEGG pathway of their KEGG reaction, so a group may be only a fragment of its pathway. Arrows are two-way because the pipeline did not curate directions.

1. 1-(5-phospho-D-ribosyl)-ATP:diphosphate phospho-alpha-D-ribosyl-transferase (MNXR55088_i), EC 2.4.2.17
   ATP + 5-phosphoribosyl diphosphate <=> diphosphate(3-) + 1-(5-phospho-D-ribosyl)-ATP  (intracellular)
   Genes: SALIVB_1243 or SALIVB_1244 or MetaCyc_GI6B_1229_MONOMER or MetaCyc_GI6B_1228_MONOMER

2. Phosphoribosyl-ATP pyrophosphohydrolase (MNXR4426_i), EC 3.6.1.31
   H(+) + diphosphate(3-) + 1-(5-phosphoribosyl)-5'-AMP <=> 1-(5-phospho-D-ribosyl)-ATP + H2O  (intracellular)
   Genes: SALIVB_1236 or MetaCyc_GI6B_1221_MONOMER

3. 5-Amino-2-oxopentanoate:2-oxoglutarate aminotransferase (MNXR31722_i), EC 2.6.1.9
   3-(imidazol-4-yl)-2-oxopropyl phosphate(2-) + L-glutamate <=> L-histidinol phosphate(1-) + 2-oxoglutarate  (intracellular)
   Genes: SALIVB_1245 or MetaCyc_GI6B_1230_MONOMER

4. L-Histidinol-phosphate phosphohydrolase (MNXR2969_i), EC 3.1.3.15
   L-histidinol(1+) + phosphate <=> L-histidinol phosphate(1-) + H2O  (intracellular)
   Genes: SALIVB_1249 or MetaCyc_GI6B_1234_MONOMER

5. D-erythro-1-(Imidazol-4-yl)glycerol 3-phosphate hydro-lyase (MNXR3090_i), EC 4.2.1.19
   3-(imidazol-4-yl)-2-oxopropyl phosphate(2-) + H2O <=> D-erythro-1-(imidazol-4-yl)glycerol 3-phosphate(2-)  (intracellular)
   Genes: SALIVB_1241 or MetaCyc_GI6B_1226_MONOMER

6. R04558 (MNXR31741_i), EC 2.4.2.-, 4.1.3.-
   H(+) + D-erythro-1-(imidazol-4-yl)glycerol 3-phosphate(2-) + 5-amino-1-(5-phospho-D-ribosyl)imidazole-4-carboxamide(2-) + L-glutamate <=> 5-[(5-phospho-1-deoxy-D-ribulos-1-ylimino)methylamino]-1-(5-phospho-D-ribosyl)imidazole-4-carboxamide + L-glutamine zwitterion  (intracellular)
   Genes: SALIVB_1238 or SALIVB_1240 or MetaCyc_GI6B_1223_MONOMER or MetaCyc_GI6B_1225_MONOMER

7. N-(5'-Phospho-D-ribosylformimino)-5-amino-1- (5''-phospho-D-ribosyl)-4-imidazolecarboxamide ketol-isomerase (MNXR4439_i), EC 5.3.1.16
   1-(5-phospho-D-ribosyl)-5-[(5-phospho-D-ribosylamino)methylideneamino]imidazole-4-carboxamide(4-) <=> 5-[(5-phospho-1-deoxy-D-ribulos-1-ylimino)methylamino]-1-(5-phospho-D-ribosyl)imidazole-4-carboxamide  (intracellular)
   Genes: SALIVB_1239 or MetaCyc_GI6B_1224_MONOMER

8. 1-(5-phospho-D-ribosyl)-AMP 1,6-hydrolase (MNXR4424_i), EC 3.5.4.19
   1-(5-phospho-D-ribosyl)-5-[(5-phospho-D-ribosylamino)methylideneamino]imidazole-4-carboxamide(4-) <=> 1-(5-phosphoribosyl)-5'-AMP + H2O  (intracellular)
   Genes: SALIVB_1237 or MetaCyc_GI6B_1222_MONOMER

9. L-histidinal:NAD+ oxidoreductase (MNXR59227_i), EC 1.1.1.23
   H2O + L-histidinal + NAD(+) <=> 2 H(+) + NADH(2-) + L-histidine zwitterion  (intracellular)
   Genes: SALIVB_1242 or MetaCyc_GI6B_1227_MONOMER

10. L-Histidinol:NAD+ oxidoreductase (MNXR58251_i), EC 1.1.1.23
   H(+) + NADH(2-) + L-histidinal <=> L-histidinol(1+) + NAD(+)  (intracellular)
   Genes: SALIVB_1242 or MetaCyc_GI6B_1227_MONOMER

Genes: SALIVB_1243, SALIVB_1244, MetaCyc_GI6B_1229_MONOMER, MetaCyc_GI6B_1228_MONOMER, SALIVB_1242, MetaCyc_GI6B_1227_MONOMER, SALIVB_1249, MetaCyc_GI6B_1234_MONOMER, SALIVB_1245, MetaCyc_GI6B_1230_MONOMER, SALIVB_1241, MetaCyc_GI6B_1226_MONOMER, SALIVB_1239, MetaCyc_GI6B_1224_MONOMER, SALIVB_1237, MetaCyc_GI6B_1222_MONOMER, SALIVB_1236, MetaCyc_GI6B_1221_MONOMER, SALIVB_1238, SALIVB_1240, MetaCyc_GI6B_1223_MONOMER, MetaCyc_GI6B_1225_MONOMER